Carbon fixation pathways in prokaryotes - Hyphomicrobium denitrificans 1NES1
KEGG pathway hdt00720
Organism: Hyphomicrobium denitrificans 1NES1 (Prokaryotes > Bacteria > Alphaproteobacteria > Hyphomicrobium)
Derived from the reference map by orthology, which does not show that the pathway is active here.
Only part of this genome's gene assignments is listed here.
Class: Metabolism > Energy metabolism

Carbon fixation is an important pathway for autotrophs living in various environments. Plants and cyanobacteria fix CO2 as organic compounds using solar energy mainly by the reductive pentose phosphate cycle (also called Calvin cycle, Calvin-Benson cycle, or Calvin-Benson-Bassham cycle). There are, at least, five additional carbon fixation pathways known to exist in autotrophic bacteria and archaea, which differ in reducing compounds, energy source, and oxygen sensitivity of enzymes. (i) The reductive citric acid cycle (Arnon-Buchanan cycle) is found in microaerophiles and anaerobes, such as green sulfur bacteria. In one complete turn of this cycle, four molecules of CO2 are fixed by the enzymes that are sensitive to oxygen, resulting in the production of one molecule of oxaloacetate, which is itself an intermediate of the cycle. (ii) The reductive acetyl-CoA pathway (Wood-Ljungdahl pathway) is found in strictly anaerobic bacteria and archaea (Proteobacteria, Planctomycetes, Spirochaetes, and Euryarchaeota), some of which are methane-forming. A bifunctional enzyme, carbon monoxide dehydrogenase/acetyl-CoA synthase, catalyzes the reactions from CO2 to CO and from CO2 to a methyl group, and then to generate acetyl-CoA. (iii) The 3-hydroxypropionate bicycle is found in some green non-sulphur bacteria of the family Chloroflexaceae. In one complete turn of this bicycle, three molecules of bicarbonate are converted into one molecule of pyruvate. In addition, this bicycle provides the secondary benefit of useful intermediates for biosynthesis: acetyl-CoA, glyoxylate, and succinyl-CoA. (iv) The hydroxypropionate-hydroxybutyrate cycle is found in aerobic Crenarchaeota, Acidianus, Metallosphaera, and Sulfolobales. Some of the intermediates and the carboxylation reactions are the same as in the 3-hydroxypropionate bicycle. One complete turn of this cycle generates two molecules of acetyl-CoA, one of which is reutilized in the the cycle and the other is removed for cell material biosynthesis. (v) The dicarboxylate-hydroxybutyrate cycle was named after its intermediates: succinate (a kind of dicarboxylate) and hydroxybutyrate. This cycle has been found only in Ignicoccus hospitals, a strictly anaerobic hyperthermophilic archaea. Recent genome study suggests that this cycle may exist in Desulfurococcales (to which Ignicoccus belongs) and Thermoproteales (a taxon close to the origin of archaea). The first half of the cycle, from acetyl-CoA to succinate-CoA, corresponds to the reductive citric acid cycle and the latter half of the cycle, from succinate-CoA to two molecules of acetyl-CoA, corresponds to the hydroxypropionate-hydroxybutyrate cycle.

## Phosphate acetyltransferase-acetate kinase pathway, acetyl-CoA => acetate (module M00579, complete in this genome)
Step 1: Acetyl-CoA <=> Acetyl phosphate. Acetyl-CoA + Orthophosphate <=> CoA + Acetyl phosphate (R00230, EC 2.3.1.8). Catalysed by phosphate acetyltransferase: HYPDE_39328.
Step 2: Acetyl phosphate <=> Acetate. ATP + Acetate <=> ADP + Acetyl phosphate (R00315, EC 2.7.2.1). Catalysed by acetate kinase: HYPDE_39333.

## Reductive citrate cycle (Arnon-Buchanan cycle) (module M00173, partly present)
Step 1: Acetyl-CoA => Pyruvate. Reaction R01196 or R10866.
Step 2: Pyruvate => Phosphoenolpyruvate. ATP + Pyruvate + Orthophosphate <=> AMP + Phosphoenolpyruvate + Diphosphate (R00206, EC 2.7.9.1). Catalysed by pyruvate, orthophosphate dikinase: HYPDE_28508.
Step 3: Phosphoenolpyruvate => Oxaloacetate. Orthophosphate + Oxaloacetate <=> H2O + Phosphoenolpyruvate + CO2 (R00345, EC 4.1.1.31). Catalysed by phosphoenolpyruvate carboxylase: HYPDE_38928.
Step 4: Oxaloacetate => (S)-Malate. (S)-Malate + NAD+ <=> Oxaloacetate + NADH + H+ (R00342, EC 1.1.1.37). Catalysed by malate dehydrogenase: HYPDE_39493.
Step 5: (S)-Malate <=> Fumarate. (S)-Malate <=> Fumarate + H2O (R01082, EC 4.2.1.2). Catalysed by fumarate hydratase, class II: fumC (HYPDE_23848).
Step 6: Fumarate <=> Succinate. Quinone + Succinate <=> Hydroquinone + Fumarate (R02164, EC 1.3.5.1). Catalysed by succinate dehydrogenase flavoprotein subunit: sdhA (HYPDE_39523); succinate dehydrogenase iron-sulfur subunit: sdhB (HYPDE_39513); succinate dehydrogenase cytochrome b subunit: HYPDE_39533.
Step 7: Succinate => Succinyl-CoA. ATP + Succinate + CoA <=> ADP + Orthophosphate + Succinyl-CoA (R00405, EC 6.2.1.5). Catalysed by succinyl-CoA synthetase alpha subunit: HYPDE_39478; succinyl-CoA synthetase beta subunit: HYPDE_39483.
Step 8: Succinyl-CoA => 2-Oxoglutarate. Reaction R01197.
Step 9: 2-Oxoglutarate => Isocitrate. Isocitrate + NADP+ <=> 2-Oxoglutarate + CO2 + NADPH + H+ (R00267, EC 1.1.1.42). Catalysed by isocitrate dehydrogenase: HYPDE_33618.
Step 10: Isocitrate => cis-Aconitate. Isocitrate <=> cis-Aconitate + H2O (R01900, EC 4.2.1.3). Catalysed by aconitate hydratase: HYPDE_39603.
Step 11: cis-Aconitate => Citrate. Citrate <=> cis-Aconitate + H2O (R01325, EC 4.2.1.3). Catalysed by aconitate hydratase: HYPDE_39603.
Step 12: Citrate => (3S)-Citryl-CoA. Reaction R01322.
Step 13: (3S)-Citryl-CoA => Oxaloacetate + Acetyl-CoA. Reaction R00354.

## Further reactions
- Acetyl-CoA => Malonyl-CoA. ATP + Acetyl-CoA + HCO3- <=> ADP + Orthophosphate + Malonyl-CoA (R00742, EC 6.4.1.2). Catalysed by acetyl-CoA carboxylase, biotin carboxylase subunit: HYPDE_27668; acetyl-CoA carboxylase carboxyl transferase subunit alpha: HYPDE_39058; acetyl-CoA carboxylase carboxyl transferase subunit beta: HYPDE_34558; acetyl-CoA carboxylase biotin carboxyl carrier protein: HYPDE_27673.
- (S)-Methylmalonyl-CoA => (R)-Methylmalonyl-CoA. (R)-Methylmalonyl-CoA <=> (S)-Methylmalonyl-CoA (R02765, EC 5.1.99.1). Catalysed by methylmalonyl-CoA/ethylmalonyl-CoA epimerase: HYPDE_28923.
- (R)-Methylmalonyl-CoA <=> Succinyl-CoA (R00833, EC 5.4.99.2). Catalysed by methylmalonyl-CoA mutase: HYPDE_36358, HYPDE_36393.
- L-Malyl-CoA <=> Acetyl-CoA + Glyoxylate (R00473, EC 4.1.3.24). Catalysed by malyl-CoA/(S)-citramalyl-CoA lyase: HYPDE_30183, HYPDE_38943.
- Propanoyl-CoA => L-erythro-3-Methylmalyl-CoA. Propanoyl-CoA + Glyoxylate <=> L-erythro-3-Methylmalyl-CoA (R00934, EC 4.1.3.24). Catalysed by malyl-CoA/(S)-citramalyl-CoA lyase: HYPDE_30183, HYPDE_38943.
- L-erythro-3-Methylmalyl-CoA => 2-Methylfumaryl-CoA. L-erythro-3-Methylmalyl-CoA <=> 2-Methylfumaryl-CoA + H2O (R05076, EC 4.2.1.148). Catalysed by 2-methylfumaryl-CoA hydratase: HYPDE_39543.
- (3S)-Citramalyl-CoA <=> Acetyl-CoA + Pyruvate (R00237, EC 4.1.3.25). Catalysed by malyl-CoA/(S)-citramalyl-CoA lyase: HYPDE_30183, HYPDE_38943.
- Acetoacetyl-CoA => Acetyl-CoA. 2 Acetyl-CoA <=> CoA + Acetoacetyl-CoA (R00238, EC 2.3.1.9). Catalysed by acetyl-CoA C-acetyltransferase: HYPDE_26573, HYPDE_31643, HYPDE_37618.
- Formate + Tetrahydrofolate => 10-Formyltetrahydrofolate. Tetrahydrofolate + Formate + ATP <=> ADP + Orthophosphate + 10-Formyltetrahydrofolate (R00943, EC 6.3.4.3). Catalysed by formate--tetrahydrofolate ligase: HYPDE_25788, HYPDE_38858.
- 10-Formyltetrahydrofolate => 5,10-Methenyltetrahydrofolate. 5,10-Methenyltetrahydrofolate + H2O <=> 10-Formyltetrahydrofolate + H+ (R01655, EC 3.5.4.9). Catalysed by methylenetetrahydrofolate dehydrogenase (NADP+) / methenyltetrahydrofolate cyclohydrolase: HYPDE_25783, HYPDE_39373.
- 5,10-Methenyltetrahydrofolate => 5,10-Methylenetetrahydrofolate. 5,10-Methylenetetrahydrofolate + NADP+ <=> 5,10-Methenyltetrahydrofolate + NADPH (R01220, EC 1.5.1.5). Catalysed by methylenetetrahydrofolate dehydrogenase (NADP+) / methenyltetrahydrofolate cyclohydrolase: HYPDE_25783, HYPDE_39373.
- 5,10-Methylenetetrahydrofolate => 5-Methyltetrahydrofolate. 5-Methyltetrahydrofolate + NAD+ <=> 5,10-Methylenetetrahydrofolate + NADH + H+ (R07168, EC 1.5.1.54). Catalysed by methylenetetrahydrofolate reductase (NADH): HYPDE_30838.
- Acetate => Acetyl-CoA. ATP + Acetate + CoA <=> AMP + Diphosphate + Acetyl-CoA (R00235, EC 6.2.1.1). Catalysed by acetyl-CoA synthetase: HYPDE_30163, HYPDE_41358.

## Modules complete in this genome
- Phosphate acetyltransferase-acetate kinase pathway, acetyl-CoA => acetate (M00579)
